Valine, leucine and isoleucine degradation in Streptococcus sanguinis SK36
Subsystem of KBase model GCF_000014205.1, a genome-scale metabolic model of Streptococcus sanguinis SK36. It holds 3 reactions and 1 gene.
The model file names no subsystems; reactions are grouped by the subsystem or pathway that their identifiers have in BiGG, VMH, KEGG or MetaCyc, so a group may be only a fragment of its pathway.

1. L-Isoleucine:2-oxoglutarate aminotransferase (rxn01575_c0), EC 2.6.1.42
   2-Oxoglutarate + L-Isoleucine <=> L-Glutamate + 3MOP  (cytosol)
   Genes: SSA_1225

2. L-Valine:2-oxoglutarate aminotransferase (rxn00903_c0), EC 2.6.1.42, 2.6.1.6
   2-Oxoglutarate + L-Valine <=> L-Glutamate + 3-Methyl-2-oxobutanoate  (cytosol)
   Genes: SSA_1225

3. L-Leucine:2-oxoglutarate aminotransferase (rxn00806_c0), EC 2.6.1.42, 2.6.1.6, 2.6.1.67
   2-Oxoglutarate + L-Leucine <=> L-Glutamate + 4MOP  (cytosol)
   Genes: SSA_1225